Transport, Outer Membrane Porin in an organism or community that the file does not name (part 1 of 2)
Subsystem of SRR9220580.asm1 (Gibbons-Lab/2021_microbiome_course_data), a genome-scale metabolic model of an organism or community that the file does not name. It holds 287 reactions and 13 genes.
The model file names no subsystems; reactions are grouped by the subsystem or pathway that their identifiers have in BiGG, VMH, KEGG or MetaCyc, so a group may be only a fragment of its pathway.

reaction | equation | compartment | EC | gene rule | PMID
(R)-Propane-1,2-diol transport via diffusion (extracellular to periplasm) | (R)-Propane-1,2-diol [extracellular space] <-> (R)-Propane-1,2-diol [periplasm] | several | - | k141_26_135 or k141_273_266 or k141_639_75 or k141_720_252 | -
(S)-Propane-1,2-diol transport via diffusion (extracellular to periplasm) | (S)-Propane-1,2-diol [extracellular space] <-> (S)-Propane-1,2-diol [periplasm] | several | - | k141_26_135 or k141_273_266 or k141_639_75 or k141_720_252 | -
23cAMP transport via diffusion (extracellular to periplasm) | 2',3'-Cyclic AMP [extracellular space] <-> 2',3'-Cyclic AMP [periplasm] | several | - | k141_26_135 or k141_273_266 or k141_639_75 or k141_718_264 or k141_720_252 | -
23cCMP transport via diffusion (extracellular to periplasm) | 2',3'-Cyclic CMP [extracellular space] <-> 2',3'-Cyclic CMP [periplasm] | several | - | k141_26_135 or k141_273_266 or k141_639_75 or k141_718_264 or k141_720_252 | -
23cGMP transport via diffusion (extracellular to periplasm) | 2',3'-Cyclic GMP [extracellular space] <-> 2',3'-Cyclic GMP [periplasm] | several | - | k141_26_135 or k141_273_266 or k141_639_75 or k141_718_264 or k141_720_252 | -
23cUMP transport via diffusion (extracellular to periplasm) | 2',3'-Cyclic UMP [extracellular space] <-> 2',3'-Cyclic UMP [periplasm] | several | - | k141_26_135 or k141_273_266 or k141_639_75 or k141_718_264 or k141_720_252 | -
2,3-diaminopropionate transport via diffusion | 2,3-diaminopropionate [extracellular space] <-> 2,3-diaminopropionate [periplasm] | several | - | k141_26_135 or k141_273_266 or k141_639_75 or k141_718_264 or k141_720_252 | -
Meso-2,6-Diaminoheptanedioate transport via diffusion (extracellular to periplasm) | Meso-2,6-Diaminoheptanedioate [extracellular space] <-> Meso-2,6-Diaminoheptanedioate [periplasm] | several | - | k141_26_135 or k141_273_266 or k141_639_75 or k141_718_264 or k141_720_252 | -
D Glycerate 2 phosphate transport via diffusion extracellular to periplasm | D-Glycerate 2-phosphate [extracellular space] <-> D-Glycerate 2-phosphate [periplasm] | several | - | k141_26_135 or k141_273_266 or k141_639_75 or k141_720_252 | -
Dihydroxyphenylacetaldehyde transport via diffusion (extracellular to periplasm) | 3,4-Dihydroxyphenylacetaldehyde [extracellular space] <-> 3,4-Dihydroxyphenylacetaldehyde [periplasm] | several | - | k141_26_135 or k141_273_266 or k141_639_75 or k141_718_264 or k141_720_252 | -
3AMP transport via diffusion (extracellular to periplasm) | 3 AMP [extracellular space] <-> 3 AMP [periplasm] | several | - | k141_26_135 or k141_273_266 or k141_639_75 or k141_718_264 or k141_720_252 | -
3CMP transport via diffusion (extracellular to periplasm) | 3 CMP [extracellular space] <-> 3 CMP [periplasm] | several | - | k141_26_135 or k141_273_266 or k141_639_75 or k141_718_264 or k141_720_252 | -
3GMP transport via diffusion (extracellular to periplasm) | Guanosine 3 phosphate [extracellular space] <-> Guanosine 3 phosphate [periplasm] | several | - | k141_26_135 or k141_273_266 or k141_639_75 or k141_718_264 or k141_720_252 | -
LalaDgluMdap (tripeptide) transport via diffusion (extracellular to periplasm) | L-alanine-D-glutamate-meso-2,6-diaminoheptanedioate [extracellular space] <-> L-alanine-D-glutamate-meso-2,6-diaminoheptanedioate [periplasm] | several | - | k141_26_135 or k141_273_266 or k141_639_75 or k141_718_264 or k141_720_252 | -
3 Phospho D glycerate transport via diffusion extracellular to periplasm | 3-Phospho-D-glycerate [extracellular space] <-> 3-Phospho-D-glycerate [periplasm] | several | - | k141_26_135 or k141_273_266 or k141_639_75 or k141_720_252 | -
3UMP transport via diffusion (extracellular to periplasm) | 3 UMP [extracellular space] <-> 3 UMP [periplasm] | several | - | k141_26_135 or k141_273_266 or k141_639_75 or k141_718_264 or k141_720_252 | -
3 hydroxyphenylacetic acid transport via diffusion extracellular to periplasm | 3 Hydroxyphenylacetic acid C8H8O3 [extracellular space] <-> 3 Hydroxyphenylacetic acid C8H8O3 [periplasm] | several | - | k141_26_135 or k141_273_266 or k141_639_75 or k141_720_252 | -
4-hydroxyphenylacetaldehyde transport via diffusion (extracellular to periplasm) | 4-Hydroxyphenylacetaldehyde [extracellular space] <-> 4-Hydroxyphenylacetaldehyde [periplasm] | several | - | k141_26_135 or k141_273_266 or k141_639_75 or k141_718_264 or k141_720_252 | -
LalaDgluMdapDala (pentapeptide) transport via diffusion (extracellular to periplasm) | L-alanine-D-glutamate-meso-2,6-diaminoheptanedioate-D-alanine [extracellular space] <-> L-alanine-D-glutamate-meso-2,6-diaminoheptanedioate-D-alanine [periplasm] | several | - | k141_26_135 or k141_273_266 or k141_639_75 or k141_718_264 or k141_720_252 | -
4 hydroxyphenylacetate transport via diffusion extracellular to periplasm | 4 Hydroxyphenylacetic acid C8H8O3 [extracellular space] <-> 4 Hydroxyphenylacetic acid C8H8O3 [periplasm] | several | - | k141_26_135 or k141_273_266 or k141_639_75 or k141_720_252 | -
5-Dehydro-D-gluconate transport via diffusion (extracellular to periplasm) | 5-Dehydro-D-gluconate [extracellular space] <-> 5-Dehydro-D-gluconate [periplasm] | several | - | k141_26_135 or k141_273_266 or k141_639_75 or k141_718_264 or k141_720_252 | -
5-Methylthio-D-ribose transport via proton diffusion (extracellular to periplasm) | 5-Methylthio-D-ribose [extracellular space] <-> 5-Methylthio-D-ribose [periplasm] | several | - | k141_26_135 or k141_273_266 or k141_639_75 or k141_720_252 | -
4-aminobutyrate transport via diffusion (extracellular to periplasm) | 4-Aminobutanoate [extracellular space] <-> 4-Aminobutanoate [periplasm] | several | - | k141_26_135 or k141_273_266 or k141_639_75 or k141_718_264 or k141_720_252 | -
Acetoacetate transport via diffusion (extracellular to periplasm) | Acetoacetate [extracellular space] <-> Acetoacetate [periplasm] | several | - | k141_26_135 or k141_273_266 or k141_639_75 or k141_720_252 | -
Acetaldehyde transport via diffusion (extracellular to periplasm) | Acetaldehyde [extracellular space] <-> Acetaldehyde [periplasm] | several | - | k141_26_135 or k141_273_266 or k141_639_75 or k141_718_264 or k141_720_252 | -
N-acetyl-D-galactosamine 1-phosphate transport via diffusion (extracellular to periplasm) | N-Acetyl-D-galactosamine 1-phosphate [extracellular space] <-> N-Acetyl-D-galactosamine 1-phosphate [periplasm] | several | - | k141_26_135 or k141_273_266 or k141_639_75 or k141_718_264 or k141_720_252 | -
N-acetyl-D-galactosamine transport via diffusion (extracellular to periplasm) | N-Acetyl-D-galactosamine [extracellular space] <-> N-Acetyl-D-galactosamine [periplasm] | several | - | k141_26_135 or k141_273_266 or k141_639_75 or k141_718_264 or k141_720_252 | -
N-acetyl-D-glucosamine 1-phosphate transport via diffusion (extracellular to periplasm) | N-Acetyl-D-glucosamine 1-phosphate [extracellular space] <-> N-Acetyl-D-glucosamine 1-phosphate [periplasm] | several | - | k141_26_135 or k141_273_266 or k141_639_75 or k141_718_264 or k141_720_252 | -
N-Acetyl-D-glucosamine transport via diffusion (extracellular to periplasm) | N-Acetyl-D-glucosamine [extracellular space] <-> N-Acetyl-D-glucosamine [periplasm] | several | - | k141_26_135 or k141_273_266 or k141_639_75 or k141_718_264 or k141_720_252 | -
N-acetyl-D-mannosamine transport via diffusion (extracellular to periplasm) | N-Acetyl-D-mannosamine [extracellular space] <-> N-Acetyl-D-mannosamine [periplasm] | several | - | k141_26_135 or k141_273_266 or k141_639_75 or k141_718_264 or k141_720_252 | -
N-acetylmuramate transport via diffusion (extracellular to periplasm) | N-Acetylmuramate [extracellular space] -> N-Acetylmuramate [periplasm] | several | - | k141_26_135 or k141_273_266 or k141_639_75 or k141_718_264 or k141_720_252 | -
Cisaconitat transport via diffusion extracellular to periplasm | Cis-Aconitate [extracellular space] <-> Cis-Aconitate [periplasm] | several | - | k141_26_135 or k141_273_266 or k141_639_75 or k141_720_252 | -
O-Acetyl-L-serine transport via diffusion (extracellular to periplasm) | O-Acetyl-L-serine [extracellular space] <-> O-Acetyl-L-serine [periplasm] | several | - | k141_26_135 or k141_273_266 or k141_639_75 or k141_718_264 or k141_720_252 | -
Acetate transport via diffusion (extracellular to periplasm) | Acetate [extracellular space] <-> Acetate [periplasm] | several | - | k141_26_135 or k141_273_266 or k141_639_75 or k141_718_264 or k141_720_252 | -
Adenine transport via diffusion (extracellular to periplasm) | Adenine [extracellular space] <-> Adenine [periplasm] | several | - | k141_26_135 or k141_273_266 or k141_639_75 or k141_718_264 or k141_720_252 | -
AEP transport via diffusion extracellular to periplasm | 2-Aminoethylphosphonate [extracellular space] <-> 2-Aminoethylphosphonate [periplasm] | several | - | k141_26_135 or k141_273_266 or k141_639_75 or k141_720_252 | -
Agmatine transport via diffusion (extracellular to periplasm) | Agmatine [extracellular space] <-> Agmatine [periplasm] | several | - | k141_26_135 or k141_273_266 or k141_639_75 or k141_718_264 or k141_720_252 | -
Aminoimidazole riboside transport via diffusion extracellular to periplasm | Aminoimidazole-riboside [extracellular space] <-> Aminoimidazole-riboside [periplasm] | several | - | k141_26_135 or k141_273_266 or k141_639_75 or k141_720_252 | -
Alpha-ketoglutarate transport via diffusion (extracellular to periplasm) | 2-Oxoglutarate [extracellular space] <-> 2-Oxoglutarate [periplasm] | several | - | k141_26_135 or k141_273_266 or k141_639_75 or k141_718_264 or k141_720_252 | -
D-alanyl-D-alanine (DalaDala) transport via diffusion (extracellular to periplasm) | D-Alanyl-D-alanine [extracellular space] <-> D-Alanyl-D-alanine [periplasm] | several | - | k141_26_135 or k141_273_266 or k141_639_75 or k141_718_264 or k141_720_252 | -
L-alanine transport via diffusion (extracellular to periplasm) | L-Alanine [extracellular space] <-> L-Alanine [periplasm] | several | - | k141_26_135 or k141_273_266 or k141_639_75 or k141_718_264 or k141_720_252 | -
Allantoin transport via diffusion (extracellular to periplasm) | Allantoin [extracellular space] <-> Allantoin [periplasm] | several | - | k141_26_135 or k141_273_266 or k141_639_75 or k141_720_252 | -
Allose transport via diffusion (extracellular to periplasm) | D-Allose [extracellular space] <-> D-Allose [periplasm] | several | - | k141_26_135 or k141_273_266 or k141_639_75 or k141_718_264 or k141_720_252 | -
AMP transport via diffusion (extracellular to periplasm) | AMP [extracellular space] <-> AMP [periplasm] | several | - | k141_26_135 or k141_273_266 or k141_639_75 or k141_718_264 or k141_720_252 | -
GlcNAc-anhMurNAc transport via diffusion (extracellular to periplasm) | N-Acetyl-D-glucosamine(anhydrous)N-Acetylmuramic acid [extracellular space] <-> N-Acetyl-D-glucosamine(anhydrous)N-Acetylmuramic acid [periplasm] | several | - | k141_26_135 or k141_273_266 or k141_639_75 or k141_718_264 or k141_720_252 | -
Arbutin transport via diffusion (extracellular to periplasm) | Arbutin [extracellular space] -> Arbutin [periplasm] | several | - | k141_26_135 or k141_273_266 or k141_639_75 or k141_720_252 | -
L-arabinose transport via diffusion (extracellular to periplasm) | L-Arabinose [extracellular space] <-> L-Arabinose [periplasm] | several | - | k141_26_135 or k141_273_266 or k141_639_75 or k141_718_264 or k141_720_252 | -
L-arginine transport via diffusion (extracellular to periplasm) | L-Arginine [extracellular space] <-> L-Arginine [periplasm] | several | - | k141_26_135 or k141_273_266 or k141_639_75 or k141_718_264 or k141_720_252 | -
L-ascorbate transport via diffusion (extracellular to periplasm) | L-Ascorbate [extracellular space] <-> L-Ascorbate [periplasm] | several | - | k141_26_135 or k141_273_266 or k141_639_75 or k141_718_264 or k141_720_252 | -
L-asparagine transport via diffusion (extracellular to periplasm) | L-Asparagine [extracellular space] <-> L-Asparagine [periplasm] | several | - | k141_26_135 or k141_273_266 or k141_639_75 or k141_718_264 or k141_720_252 | -
Arsenite transport via diffusion (extracellular to periplasm) | Arsenite [extracellular space] <-> Arsenite [periplasm] | several | - | k141_26_135 or k141_273_266 or k141_639_75 or k141_718_264 or k141_720_252 | -
L-aspartate transport via diffusion (extracellular to periplasm) | L-Aspartate [extracellular space] <-> L-Aspartate [periplasm] | several | - | k141_26_135 or k141_273_266 or k141_639_75 or k141_718_264 or k141_720_252 | -
Beta-alanine transport via diffusion (extracellular to periplasm) | Beta-Alanine [extracellular space] <-> Beta-Alanine [periplasm] | several | - | k141_26_135 or k141_273_266 or k141_639_75 or k141_718_264 or k141_720_252 | -
Biotin transport via diffusion (extracellular to periplasm) | Biotin [extracellular space] <-> Biotin [periplasm] | several | - | k141_26_135 or k141_273_266 or k141_639_75 or k141_720_252 | -
Butanesulfonate transport via diffusion (extracellular to periplasm) | Butanesulfonate [extracellular space] <-> Butanesulfonate [periplasm] | several | - | k141_26_135 or k141_273_266 or k141_639_75 or k141_718_264 or k141_720_252 | -
Butyrate transport via diffusion (extracellular to periplasm) | Butyrate (n-C4:0) [extracellular space] <-> Butyrate (n-C4:0) [periplasm] | several | - | k141_26_135 or k141_273_266 or k141_639_75 or k141_718_264 or k141_720_252 | -
Calcium (Ca+2) transport via diffusion (extracellular to periplasm) | Calcium [extracellular space] <-> Calcium [periplasm] | several | 3.6.3.8 | k141_26_135 or k141_273_266 or k141_639_75 or k141_718_264 or k141_720_252 | -
Cadmium (Cd+2) transport via diffusion (extracellular to periplasm) | Cadmium [extracellular space] <-> Cadmium [periplasm] | several | - | k141_26_135 or k141_273_266 or k141_639_75 or k141_718_264 or k141_720_252 | -
L-Cysteinylglycine transport via diffusion (extracellular to periplasm) | Cys Gly [extracellular space] <-> Cys Gly [periplasm] | several | - | k141_26_135 or k141_273_266 or k141_639_75 or k141_718_264 or k141_720_252 | -
Choline transport via diffusion (extracellular to periplasm) | Choline [extracellular space] <-> Choline [periplasm] | several | - | k141_26_135 or k141_273_266 or k141_639_75 or k141_718_264 or k141_720_252 | -
Chitobiose transport via diffusion (extracellular to periplasm) | N,N'-diacetylchitobiose [extracellular space] <-> N,N'-diacetylchitobiose [periplasm] | several | - | k141_26_135 or k141_273_266 or k141_639_75 or k141_678_17 or k141_720_252 | -
Citrate transport via diffusion (extracellular to periplasm) | Citrate [extracellular space] <-> Citrate [periplasm] | several | - | k141_26_135 or k141_273_266 or k141_639_75 or k141_720_252 | -
Cellobiose transport transport via diffusion extracellular to periplasm | Cellobiose [extracellular space] <-> Cellobiose [periplasm] | several | - | k141_26_135 or k141_273_266 or k141_639_75 or k141_720_252 | -
Chloride (Cl-1) transport via diffusion (extracellular to periplasm) | Chloride [extracellular space] <-> Chloride [periplasm] | several | - | k141_26_135 or k141_273_266 or k141_639_75 or k141_718_264 or k141_720_252 | -
CMP transport via diffusion (extracellular to periplasm) | CMP [extracellular space] <-> CMP [periplasm] | several | - | k141_26_135 or k141_273_266 or k141_639_75 or k141_718_264 or k141_720_252 | -
Chloramphenicol transport via diffusion (extracellular to periplasm) | Chloramphenicol [extracellular space] <-> Chloramphenicol [periplasm] | several | - | k141_26_135 or k141_273_266 or k141_639_75 or k141_720_252 | -
CO2 transport via diffusion (extracellular to periplasm) | CO2 [extracellular space] <-> CO2 [periplasm] | several | - | k141_26_135 or k141_273_266 or k141_639_75 or k141_718_264 or k141_720_252 (can also be spontaneous) | -
Cobalt (Co+2) transport via diffusion (extracellular to periplasm) | Co2+ [extracellular space] <-> Co2+ [periplasm] | several | - | k141_26_135 or k141_273_266 or k141_639_75 or k141_718_264 or k141_720_252 | -
L-carnitine transport via diffusion (extracellular to periplasm) | L-Carnitine [extracellular space] <-> L-Carnitine [periplasm] | several | - | k141_26_135 or k141_273_266 or k141_639_75 or k141_718_264 or k141_720_252 | -
Cytosine transport via diffusion (extracellular to periplasm) | Cytosine [extracellular space] <-> Cytosine [periplasm] | several | - | k141_26_135 or k141_273_266 or k141_639_75 or k141_718_264 or k141_720_252 | -
Copper (Cu+2) transport via diffusion (extracellular to periplasm) | Copper [extracellular space] <-> Copper [periplasm] | several | - | k141_26_135 or k141_273_266 or k141_639_75 or k141_718_264 or k141_720_252 | -
Copper (Cu+1) transport via diffusion (extracellular to periplasm) | Cu+ [extracellular space] <-> Cu+ [periplasm] | several | - | k141_26_135 or k141_273_266 or k141_639_75 or k141_718_264 or k141_720_252 | -
Cyanide transport via diffusion (extracellular to periplasm) | Hydrogen cyanide [extracellular space] <-> Hydrogen cyanide [periplasm] | several | - | k141_26_135 or k141_273_266 or k141_639_75 or k141_718_264 or k141_720_252 | -
Cyanate transport via diffusion (extracellular to periplasm) | Cyanate [extracellular space] <-> Cyanate [periplasm] | several | - | k141_26_135 or k141_273_266 or k141_639_75 or k141_718_264 or k141_720_252 | -
D-cysteine transport via diffusion (extracellular to periplasm) | D-Cysteine [extracellular space] <-> D-Cysteine [periplasm] | several | - | k141_26_135 or k141_273_266 or k141_639_75 or k141_718_264 or k141_720_252 | -
L-cysteine transport via diffusion (extracellular to periplasm) | L-Cysteine [extracellular space] <-> L-Cysteine [periplasm] | several | - | k141_26_135 or k141_273_266 or k141_639_75 or k141_718_264 or k141_720_252 | -
Cytidine transport via diffusion (extracellular to periplasm) | Cytidine [extracellular space] <-> Cytidine [periplasm] | several | - | k141_26_135 or k141_273_266 or k141_639_75 or k141_718_264 or k141_720_252 | -
D-Alanine transport via diffusion (extracellular to periplasm) | D-Alanine [extracellular space] <-> D-Alanine [periplasm] | several | - | k141_26_135 or k141_273_266 or k141_639_75 or k141_718_264 or k141_720_252 | -
DAMP transport via diffusion (extracellular to periplasm) | DAMP [extracellular space] <-> DAMP [periplasm] | several | - | k141_26_135 or k141_273_266 or k141_639_75 or k141_718_264 or k141_720_252 | -
1,5-Diaminopentane transport via diffusion (extracellular to periplasm) | 1,5-Diaminopentane [extracellular space] <-> 1,5-Diaminopentane [periplasm] | several | - | k141_26_135 or k141_273_266 or k141_639_75 or k141_718_264 or k141_720_252 | -
D-arabinose transport via diffusion (extracellular to periplasm) | D Arabinose [extracellular space] <-> D Arabinose [periplasm] | several | - | k141_26_135 or k141_273_266 or k141_639_75 or k141_720_252 | -
Decanoate transport via diffusion (extracellular to periplasm) | Decanoate (n-C10:0) [extracellular space] <-> Decanoate (n-C10:0) [periplasm] | several | - | k141_26_135 or k141_273_266 or k141_639_75 or k141_718_264 or k141_720_252 | -
DCMP transport via diffusion (extracellular to periplasm) | DCMP [extracellular space] <-> DCMP [periplasm] | several | - | k141_26_135 or k141_273_266 or k141_639_75 or k141_718_264 or k141_720_252 | -
2-dehydro-3-deoxy-D-gluconate transport via diffusion (extracellular to periplasm) | 2-Dehydro-3-deoxy-D-gluconate [extracellular space] <-> 2-Dehydro-3-deoxy-D-gluconate [periplasm] | several | - | k141_26_135 or k141_273_266 or k141_639_75 or k141_718_264 or k141_720_252 | -
DGMP transport via diffusion (extracellular to periplasm) | DGMP [extracellular space] <-> DGMP [periplasm] | several | - | k141_26_135 or k141_273_266 or k141_639_75 or k141_718_264 or k141_720_252 | -
Deoxyguanosine transport via diffusion (extracellular to periplasm) | Deoxyguanosine [extracellular space] <-> Deoxyguanosine [periplasm] | several | - | k141_26_135 or k141_273_266 or k141_639_75 or k141_718_264 or k141_720_252 | -
Dihydroxyacetone transport via diffusion (extracellular to periplasm) | Dihydroxyacetone [extracellular space] <-> Dihydroxyacetone [periplasm] | several | - | k141_26_135 or k141_273_266 or k141_639_75 or k141_718_264 or k141_720_252 | -
DIMP transport via diffusion (extracellular to periplasm) | DIMP C10H12N4O7P [extracellular space] <-> DIMP C10H12N4O7P [periplasm] | several | - | k141_26_135 or k141_273_266 or k141_639_75 or k141_718_264 or k141_720_252 | -
Deoxyinosine transport via diffusion (extracellular to periplasm) | Deoxyinosine [extracellular space] <-> Deoxyinosine [periplasm] | several | - | k141_26_135 or k141_273_266 or k141_639_75 or k141_718_264 or k141_720_252 | -
Dimethyl sulfoxide transport via diffusion (extracellular to periplasm) | Dimethyl sulfoxide [extracellular space] <-> Dimethyl sulfoxide [periplasm] | several | - | k141_26_135 or k141_273_266 or k141_639_75 or k141_718_264 or k141_720_252 | -
Dimethyl sulfide transport via diffusion (extracellular to periplasm) | Dimethyl sulfide [extracellular space] <-> Dimethyl sulfide [periplasm] | several | - | k141_26_135 or k141_273_266 or k141_639_75 or k141_718_264 or k141_720_252 | -
Dopamine transport via diffusion (extracellular to periplasm) | Dopamine [extracellular space] <-> Dopamine [periplasm] | several | - | k141_26_135 or k141_273_266 or k141_639_75 or k141_718_264 or k141_720_252 | -
Doxorubicin transport via diffusion (extracellular to periplasm) | Doxorubicin [extracellular space] <-> Doxorubicin [periplasm] | several | - | k141_26_135 or k141_273_266 or k141_639_75 or k141_720_252 | -
Deoxyribose transport via diffusion extracellular to periplasm | Deoxyribose [extracellular space] <-> Deoxyribose [periplasm] | several | - | k141_26_135 or k141_273_266 or k141_639_75 or k141_720_252 | -
D-serine transport via diffusion (extracellular to periplasm) | D-Serine [extracellular space] <-> D-Serine [periplasm] | several | - | k141_26_135 or k141_273_266 or k141_639_75 or k141_718_264 or k141_720_252 | -
DTMP transport via diffusion (extracellular to periplasm) | DTMP [extracellular space] <-> DTMP [periplasm] | several | - | k141_26_135 or k141_273_266 or k141_639_75 or k141_718_264 or k141_720_252 | -
DUMP transport via diffusion (extracellular to periplasm) | DUMP [extracellular space] <-> DUMP [periplasm] | several | - | k141_26_135 or k141_273_266 or k141_639_75 or k141_718_264 or k141_720_252 | -
D-xylonate transport via diffusion (extracellular) | D-Xylonate [extracellular space] <-> D-Xylonate [periplasm] | several | - | k141_26_135 or k141_639_75 or k141_720_252 | -
D-lactate transport via diffusion (extracellular to periplasm) | D-Lactate [extracellular space] <-> D-Lactate [periplasm] | several | - | k141_26_135 or k141_273_266 or k141_639_75 or k141_718_264 or k141_720_252 | -
Ethanolamine transport via diffusion (extracellular) | Ethanolamine [extracellular space] <-> Ethanolamine [periplasm] | several | - | k141_26_135 or k141_273_266 or k141_639_75 or k141_718_264 or k141_720_252 | -
Ethanesulfonate transport via diffusion (extracellular to periplasm) | Ethanesulfonate [extracellular space] <-> Ethanesulfonate [periplasm] | several | - | k141_26_135 or k141_273_266 or k141_639_75 or k141_718_264 or k141_720_252 | -
Ethanol transport via diffusion (extracellular to periplasm) | Ethanol [extracellular space] <-> Ethanol [periplasm] | several | - | k141_26_135 or k141_273_266 or k141_639_75 or k141_718_264 or k141_720_252 | -
Fructose 6-phosphate transport via diffusion (extracellular to periplasm) | D-Fructose 6-phosphate [extracellular space] <-> D-Fructose 6-phosphate [periplasm] | several | - | k141_26_135 or k141_273_266 or k141_639_75 or k141_718_264 or k141_720_252 | -
Formaldehyde transport via diffusion (extracellular to periplasm) | Formaldehyde [extracellular space] <-> Formaldehyde [periplasm] | several | - | k141_26_135 or k141_273_266 or k141_639_75 or k141_718_264 or k141_720_252 | -
Iron (II) transport via diffusion (extracellular to periplasm) | Fe2+ [extracellular space] <-> Fe2+ [periplasm] | several | - | k141_26_135 or k141_273_266 or k141_307_112 or k141_639_75 or k141_718_264 or k141_720_252 | -
Iron (III) transport via diffusion (extracellular to periplasm) | Iron (Fe3+) [extracellular space] <-> Iron (Fe3+) [periplasm] | several | - | k141_26_135 or k141_273_266 or k141_639_75 or k141_718_264 or k141_720_252 | -
Formamide transport via diffusion extracellular to periplasm | Formamide [extracellular space] <-> Formamide [periplasm] | several | - | k141_26_135 or k141_273_266 or k141_639_75 or k141_720_252 | -
Formate transport via diffusion (extracellular to periplasm) | Formate [extracellular space] <-> Formate [periplasm] | several | - | k141_26_135 or k141_273_266 or k141_639_75 or k141_718_264 or k141_720_252 | -
Fructoselysine transporter via diffusion (extracellular) | Fructoselysine [extracellular space] <-> Fructoselysine [periplasm] | several | - | k141_26_135 or k141_273_266 or k141_639_75 or k141_718_264 or k141_720_252 | -
D-fructuronate transport via diffusion (extracellular) | D-Fructuronate [extracellular space] <-> D-Fructuronate [periplasm] | several | - | k141_26_135 or k141_273_266 or k141_639_75 or k141_718_264 or k141_720_252 | -
D-fructose transport via diffusion (extracellular to periplasm) | D-Fructose [extracellular space] <-> D-Fructose [periplasm] | several | - | k141_26_135 or k141_273_266 or k141_639_75 or k141_718_264 or k141_720_252 | -
L-fucose transport via diffusion (extracellular to periplasm) | L-Fucose [extracellular space] <-> L-Fucose [periplasm] | several | - | k141_26_135 or k141_273_266 or k141_639_75 or k141_718_264 or k141_720_252 | -
Fumarate transport via diffusion (extracellular to periplasm) | Fumarate [extracellular space] <-> Fumarate [periplasm] | several | - | k141_26_135 or k141_273_266 or k141_639_75 or k141_718_264 or k141_720_252 | -
Fusidic acid transport via diffusion (extracellular to periplasm) | Fusidic acid [extracellular space] <-> Fusidic acid [periplasm] | several | - | k141_26_135 or k141_273_266 or k141_639_75 or k141_720_252 | -
D-glucose 1-phosphate transport via diffusion | D-Glucose 1-phosphate [extracellular space] <-> D-Glucose 1-phosphate [periplasm] | several | - | k141_26_135 or k141_273_266 or k141_639_75 or k141_718_264 or k141_720_252 | -
Glycero-3-phosphocholine transport via diffusion (extracellular to periplasm) | Sn-Glycero-3-phosphocholine [extracellular space] <-> Sn-Glycero-3-phosphocholine [periplasm] | several | - | k141_26_135 or k141_273_266 or k141_639_75 or k141_718_264 or k141_720_252 | -
Glycero-3-phosphoethanolamine transport via diffusion (extracellular to periplasm) | Sn-Glycero-3-phosphoethanolamine [extracellular space] <-> Sn-Glycero-3-phosphoethanolamine [periplasm] | several | - | k141_26_135 or k141_273_266 or k141_639_75 or k141_718_264 or k141_720_252 | -
Glycerophoglycerol transport via diffusion (extracellular to periplasm) | Glycerophosphoglycerol [extracellular space] <-> Glycerophosphoglycerol [periplasm] | several | - | k141_26_135 or k141_273_266 or k141_639_75 or k141_718_264 or k141_720_252 | -
Glycero-3-phospho-1-inositol transport via diffusion (extracellular to periplasm) | Sn-Glycero-3-phospho-1-inositol [extracellular space] <-> Sn-Glycero-3-phospho-1-inositol [periplasm] | several | - | k141_26_135 or k141_273_266 or k141_639_75 or k141_718_264 or k141_720_252 | -
Glycerophosphserine transport via diffusion (extracellular to periplasm) | Glycerophosphoserine [extracellular space] <-> Glycerophosphoserine [periplasm] | several | - | k141_26_135 or k141_273_266 or k141_639_75 or k141_718_264 or k141_720_252 | -
Glucose 6-phosphate transport via diffusion (extracellular to periplasm) | D-Glucose 6-phosphate [extracellular space] <-> D-Glucose 6-phosphate [periplasm] | several | - | k141_26_135 or k141_273_266 or k141_639_75 or k141_718_264 or k141_720_252 | -
D-galactose 1-phosphate transport via diffusion (extracellular to periplasm) | Alpha-D-Galactose 1-phosphate [extracellular space] <-> Alpha-D-Galactose 1-phosphate [periplasm] | several | - | k141_26_135 or k141_273_266 or k141_639_75 or k141_718_264 or k141_720_252 | -
D Galactosamine transport transport via diffusion extracellular to periplasm | D Galactosamine C6H13NO5 [extracellular space] <-> D Galactosamine C6H13NO5 [periplasm] | several | - | k141_26_135 or k141_273_266 or k141_639_75 or k141_720_252 | -
Beta D-galactose transport via diffusion (extracellular to periplasm) | Beta D-Galactose [extracellular space] <-> Beta D-Galactose [periplasm] | several | - | k141_26_135 or k141_273_266 or k141_639_75 or k141_718_264 or k141_720_252 | -
L-galactonate transport via diffusion (extracellular to periplasm) | L-Galactonate [extracellular space] <-> L-Galactonate [periplasm] | several | - | k141_26_135 or k141_273_266 or k141_639_75 or k141_718_264 or k141_720_252 | -
D-galactonate transport via diffusion (extracellular to periplasm) | D-Galactonate [extracellular space] <-> D-Galactonate [periplasm] | several | - | k141_26_135 or k141_273_266 or k141_639_75 or k141_718_264 or k141_720_252 | -
D-galactarte transport via diffusion (extracellular to periplasm) | D-Galactarate [extracellular space] <-> D-Galactarate [periplasm] | several | - | k141_26_135 or k141_273_266 or k141_639_75 or k141_718_264 or k141_720_252 | -
Galactitol transport via diffusion (extracellular to periplasm) | Galactitol [extracellular space] <-> Galactitol [periplasm] | several | - | k141_26_135 or k141_273_266 or k141_639_75 or k141_718_264 or k141_720_252 | -
D-galacturonate transport via diffusion (extracellular to periplasm) | D-Galacturonate [extracellular space] <-> D-Galacturonate [periplasm] | several | - | k141_26_135 or k141_273_266 or k141_639_75 or k141_718_264 or k141_720_252 | -
D-galactose transport via diffusion (extracellular to periplasm) | D-Galactose [extracellular space] <-> D-Galactose [periplasm] | several | - | k141_26_135 or k141_273_266 or k141_639_75 or k141_718_264 or k141_720_252 | -
D-glucosamine 6-phosphate transport via diffusion (extracellular to periplasm) | D-Glucosamine 6-phosphate [extracellular space] <-> D-Glucosamine 6-phosphate [periplasm] | several | - | k141_26_135 or k141_273_266 or k141_639_75 or k141_718_264 or k141_720_252 | -
D-glucosamine transport via diffusion (extracellular to periplasm) | D-Glucosamine [extracellular space] <-> D-Glucosamine [periplasm] | several | - | k141_26_135 or k141_273_266 or k141_639_75 or k141_718_264 or k141_720_252 | -
Gamma-butyrobetaine transport via diffusion (extracellular to periplasm) | Gamma-butyrobetaine [extracellular space] <-> Gamma-butyrobetaine [periplasm] | several | - | k141_26_135 or k141_273_266 or k141_639_75 or k141_720_252 | -
GDP transport via diffusion (extracellular to periplasm) | GDP [extracellular space] <-> GDP [periplasm] | several | - | k141_26_135 or k141_273_266 or k141_639_75 or k141_718_264 or k141_720_252 | -
D-gluconate transport via diffusion (extracellular to periplasm) | D-Gluconate [extracellular space] <-> D-Gluconate [periplasm] | several | - | k141_26_135 or k141_273_266 or k141_639_75 or k141_718_264 or k141_720_252 | -
D-glucarate transport via diffusion (extracellular to periplasm) | D-Glucarate [extracellular space] <-> D-Glucarate [periplasm] | several | - | k141_26_135 or k141_273_266 or k141_639_75 or k141_718_264 or k141_720_252 | -
D-glucuronate 1-phosphate transport via diffusion (extracellular to periplasm) | D-Glucuronate 1-phosphate [extracellular space] <-> D-Glucuronate 1-phosphate [periplasm] | several | - | k141_26_135 or k141_273_266 or k141_639_75 or k141_718_264 or k141_720_252 | -
D-glucuronat transport via diffusion (extracellular to periplasm) | D-Glucuronate [extracellular space] <-> D-Glucuronate [periplasm] | several | - | k141_26_135 or k141_273_266 or k141_639_75 or k141_718_264 or k141_720_252 | -
Glucose transport via diffusion (extracellular to periplasm) | D-Glucose [extracellular space] <-> D-Glucose [periplasm] | several | - | k141_26_135 or k141_273_266 or k141_639_75 or k141_720_252 | -
L-glutamine transport via diffusion (extracellular to periplasm) | L-Glutamine [extracellular space] <-> L-Glutamine [periplasm] | several | - | k141_26_135 or k141_273_266 or k141_639_75 or k141_718_264 or k141_720_252 | -
L-glutamate transport via diffusion (extracellular to periplasm) | L-Glutamate [extracellular space] <-> L-Glutamate [periplasm] | several | - | k141_26_135 or k141_273_266 or k141_639_75 or k141_718_264 or k141_720_252 | -